Ubiquinone and other terpenoid-quinone biosynthesis in Achromobacter xylosoxidans
Subsystem of 85698.0 (lanl/friendlyNets), a genome-scale metabolic model of Achromobacter xylosoxidans. It holds 15 reactions and 25 genes.
The model file names no subsystems; reactions are grouped by the subsystem or pathway that their identifiers have in BiGG, VMH, KEGG or MetaCyc, so a group may be only a fragment of its pathway.

1. 3-demethylubiquinone-9 3-o-methyltransferase, EC 2.1.1.64
   2-Octaprenyl-3-methyl-5-hydroxy-6-methoxy-1,4-benzoquinone + S-Adenosyl-L-methionine <-> S-Adenosyl-homocysteine + H+ + Ubiquinone-8  (cytosol)
   Genes: ubiG or ubiG

2. S-adenosyl-L-methionine:3-(all-trans-octaprenyl)benzene-1,2-diol 2-O-methyltransferase, EC 2.1.1.222
   S-Adenosyl-L-methionine + 2-Octaprenyl-6-hydroxyphenol <-> 2-Octaprenyl-6-methoxyphenol + S-Adenosyl-homocysteine + H+  (cytosol)
   Genes: ubiG or ubiG

3. rxn03396, EC 1.14.13.-
   NADPH + O2 + 2-Octaprenyl-6-methoxyphenol -> 2-Octaprenyl-6-methoxy-1,4-benzoquinone + H2O + NADP + H+  (cytosol)
   Genes: WP_020924983.1

4. L-Tyrosine:2-oxoglutarate aminotransferase, EC 2.6.1.1, 2.6.1.5, 2.6.1.57
   2-Oxoglutarate + L-Tyrosine <-> L-Glutamate + p-hydroxyphenylpyruvate  (cytosol)
   Genes: WP_053498207.1 or WP_081089708.1 or WP_006389033.1 or WP_070539924.1 or WP_110134699.1 or WP_190277665.1 or WP_054447528.1 or WP_112957820.1 or WP_127913771.1 or WP_006389559.1 or WP_049052147.1 or WP_112957757.1 or WP_162730828.1 or WP_112957810.1 or WP_006386178.1 or (WP_054437359.1 and (WP_112957401.1 or WP_054499294.1))

5. 4-Hydroxyphenylpyruvate:oxygen oxidoreductase (hydroxylating,decarboxylating), EC 1.13.11.27
   O2 + p-hydroxyphenylpyruvate -> CO2 + Homogentisate  (cytosol)
   Genes: hppD

6. chorismate pyruvate-lyase (4-hydroxybenzoate-forming), EC 4.1.3.40
   Chorismate -> Pyruvate + 4-Hydroxybenzoate  (cytosol)
   Genes: WP_054505632.1

7. solanesyl-diphosphate:4-hydroxybenzoate nonaprenyltransferase, EC 2.5.1.39
   Solanesyl diphosphate + 4-Hydroxybenzoate -> Nonaprenyl-4-hydroxybenzoate + PPi + H+  (cytosol)
   Genes: ubiA

8. all-trans-octaprenyl-diphosphate:4-hydroxybenzoate 3-octaprenyltransferase, EC 2.5.1.-, 2.5.1.39
   Farnesylfarnesylgeraniol + 4-Hydroxybenzoate -> 3-Octaprenyl-4-hydroxybenzoate + PPi + H+  (cytosol)
   Genes: ubiA

9. 3-octaprenyl-4-hydroxybenzoate carboxy-lyase, EC 4.1.1.-
   H+ + 3-Octaprenyl-4-hydroxybenzoate -> 2-Octaprenylphenol + CO2  (cytosol)
   Genes: WP_054470878.1

10. rxn03394, EC 1.14.13.-
   NADPH + O2 + H+ + 2-Octaprenylphenol -> 2-Octaprenyl-6-hydroxyphenol + H2O + NADP  (cytosol)
   Genes: WP_006386736.1

11. Chorismate hydroxymutase, EC 5.4.4.2, 5.4.99.6
   Chorismate -> Isochorismate  (cytosol)

12. 2-succinyl-5-enolpyruvyl-6-hydroxy-3-cyclohexene-1-carboxylate synthase, EC 2.2.1.9
   2-Oxoglutarate + H+ + Isochorismate -> CO2 + 2-Succinyl-5-enolpyruvyl-6-hydroxy-3-cyclohexene-1-carboxylate  (cytosol)

13. 2-succinyl-6-hydroxy-2,4-cyclohexadiene-1-carboxylate synthase, EC 4.2.99.20
   2-Succinyl-5-enolpyruvyl-6-hydroxy-3-cyclohexene-1-carboxylate -> SHCHC + Pyruvate  (cytosol)

14. (1R,6R)-6-hydroxy-2-succinylcyclohexa-2,4-diene-1-carboxylate hydrolyase (2-succinylbenzoate-forming), EC 4.2.1.113
   SHCHC -> H2O + Succinylbenzoate  (cytosol)

15. O-Succinylbenzoate:CoA ligase (AMP-forming), EC 6.2.1.26
   Succinylbenzoate + ATP + CoA -> PPi + AMP + H+ + Succinylbenzoyl-CoA  (cytosol)